571933.10 (emmamglass/ProbioticsAndWomensHealth): Selenocompound metabolism
Organism: Piscibacillus halophilus
9 reactions and 29 genes.
The model file names no subsystems; reactions are grouped by the subsystem or pathway that their identifiers have in BiGG, VMH, KEGG or MetaCyc, so a group may be only a fragment of its pathway.
Identifiers like hcv:FTV88_2844 are KEGG genes, often of other species, which seem to stand in for this genome's matching genes.

1. Hydrogen selenide:NADP+ oxidoreductase (rxn32752_c), EC 1.8.1.-, 1.8.1.9
   Selenite + 3 NADPH + 4 H+ <=> Selenide + 3 H2O + 3 NADP  (cytosol)
   Genes: hcv:FTV88_2844 or bprs:CK3_07190 or fjo:Fjoh_2792 or ptc:phytr_6510 or tum:CBW65_19860 or vim:GWK91_09900 or pof:GS400_11085 or mare:EJ994_15765 or sdj:NCTC13534_01126 or taci:TDSAC_0959 or mvq:MYVA_2637

2. Selenide,Water Dikinase (rxn27531_c), EC 2.7.9.3
   H2O + ATP + Selenide <=> Phosphate + AMP + H+ + Selenophosphate  (cytosol)
   Genes: pof:GS400_09755 or msq:BKP64_05535

3. Selenocysteine synthase (rxn35492_c), EC 2.9.1.1
   Selenophosphate + L-Seryl-tRNA(Sec) <=> L-Selenocysteinyl-tRNA(Sec) + Phosphate + 2 H+  (cytosol)
   Genes: pof:GS400_09765

4. methaneselenol:NADP+ oxidoreductase (rxn16213_c), EC 1.8.1.9
   Methylselenic acid + 2 NADPH + 3 H+ <=> Methaneselenol + 2 H2O + 2 NADP  (cytosol)
   Genes: hcv:FTV88_2844 or bprs:CK3_07190 or fjo:Fjoh_2792 or ptc:phytr_6510 or tum:CBW65_19860 or vim:GWK91_09900 or pof:GS400_11085 or mare:EJ994_15765 or sdj:NCTC13534_01126 or taci:TDSAC_0959 or mvq:MYVA_2637

5. Selenomethionine methanethiol-lyase (deaminating) (rxn03263_c), EC 4.4.1.1, 4.4.1.11
   Selenomethionine + H2O <=> Methaneselenol + NH3 + 2-Oxobutyrate  (cytosol)
   Genes: cdrk:B9W14_04850 or cbi:CLJ_B0032 or vil:CFK37_07415

6. ATP:selenate adenylyltransferase (rxn23129_c), EC 2.7.7.4
   Selenate + ATP <=> PPi + Adenylylselenate  (cytosol)
   Genes: brk:CWS35_01960 or aar:Acear_2132 or vrm:44547418_00334 or nmv:NITMOv2_0338 or pmob:HG718_01310 or bic:LMTR13_03575 or shp:Sput200_3151

7. O-phosphorylhomoserine phosphate-lyase (adding selenocysteine) (rxn31264_c), EC 2.5.1.48
   O-Phosphorylhomoserine + Selenocysteine <=> Phosphate + Selenocystathionine  (cytosol)
   Genes: bbev:BBEV_1549

8. Selenocystathionine L-homocysteine-lyase (deaminating) (rxn03379_c), EC 4.4.1.8
   Selenocystathionine + H2O <=> Selenohomocysteine + NH3 + Pyruvate  (cytosol)
   Genes: fno:Fnod_0217 or lao:AOX59_00590

9. 5-methyltetrahydropteroyltri-L-glutamate:L-selenohomocysteine Se-methyltransferase (rxn16206_c), EC 2.1.1.13, 2.1.1.14
   5-Methyltetrahydropteroyltri-L-glutamate + Selenohomocysteine <=> Tetrahydropteroyltri-L-glutamate + Selenomethionine  (cytosol)
   Genes: daa:AKL17_2636 or vim:GWK91_02030

Genes: hcv:FTV88_2844, bprs:CK3_07190, fjo:Fjoh_2792, ptc:phytr_6510, tum:CBW65_19860, vim:GWK91_09900, pof:GS400_11085, mare:EJ994_15765, sdj:NCTC13534_01126, taci:TDSAC_0959, mvq:MYVA_2637, pof:GS400_09765, fno:Fnod_0217, lao:AOX59_00590, pof:GS400_09755, msq:BKP64_05535, cdrk:B9W14_04850, cbi:CLJ_B0032, vil:CFK37_07415, brk:CWS35_01960, aar:Acear_2132, vrm:44547418_00334, nmv:NITMOv2_0338, pmob:HG718_01310, bic:LMTR13_03575, shp:Sput200_3151, daa:AKL17_2636, vim:GWK91_02030, bbev:BBEV_1549